E. coli iJR904 (bioasp/meneco-pp): Cell Envelope Biosynthesis
Organism: an organism or community that the file does not name
80 reactions.
The model file names no subsystems; reactions are grouped by the subsystem or pathway that their identifiers have in BiGG, VMH, KEGG or MetaCyc, so a group may be only a fragment of its pathway.

- (R)-3-Hydroxydodecanoyl-[acyl-carrier protein] → Trans-Dodec-2-enoyl-[acyl-carrier protein] + H2O in the cytosol. 3-hydroxyacyl-[acyl-carrier-protein] dehydratase (n-C12:0) (EC 2.3.1.-, 2.3.1.85, 2.3.1.86), no gene assigned.
- H+ + NADH + Trans-Dodec-2-enoyl-[acyl-carrier protein] → Dodecanoyl-ACP (n-C12:0ACP) + NAD+ in the cytosol. Enoyl-[acyl-carrier-protein] reductase (NADH) (n-C12:0) (EC 2.3.1.-), no gene assigned.
- Dodecanoyl-ACP (n-C12:0ACP) + H+ + Malonyl-[acyl-carrier protein] → CO2 + ACP + 3-Oxotetradecanoyl-[acyl-carrier protein] in the cytosol. 3-oxoacyl-[acyl-carrier-protein] synthase (n-C14:0) (EC 2.3.1.86), no gene assigned.
- ACP + ATP C10H12N5O13P3 + Tetradecanoate (n-C14:0) → Diphosphate + Myristoyl-ACP (n-C14:0ACP) + AMP C10H12N5O7P in the cytosol. Acyl-[acyl-carrier-protein] synthetase (n-C14:0) (EC 6.2.1.20), no gene assigned.
- H+ + Malonyl-[acyl-carrier protein] + Myristoyl-ACP (n-C14:0ACP) → CO2 + ACP + 3-Oxohexadecanoyl-[acyl-carrier protein] in the cytosol. 3-oxoacyl-[acyl-carrier-protein] synthase (n-C16:0) (EC 2.3.1.86), no gene assigned.
- ACP + ATP C10H12N5O13P3 + Tetradecenoate (n-C14:1) → Cis-tetradec-7-enoyl-[acyl-carrier protein] (n-C14:1) + Diphosphate + AMP C10H12N5O7P in the cytosol. Acyl-[acyl-carrier-protein] synthetase  (n-C14:1) (EC 6.2.1.20), no gene assigned.
- H+ + Malonyl-[acyl-carrier protein] + Cis-tetradec-7-enoyl-[acyl-carrier protein] (n-C14:1) → CO2 + 3-oxo-cis-palm-9-eoyl-[acyl-carrier protein] + ACP in the cytosol. 3-oxoacyl-[acyl-carrier-protein] synthase (n-C16:1) (EC 2.3.1.41), no gene assigned.
- ACP + ATP C10H12N5O13P3 + Hexadecanoate (n-C16:0) → Palmitoyl-ACP (n-C16:0ACP) + Diphosphate + AMP C10H12N5O7P in the cytosol. Acyl-[acyl-carrier-protein] synthetase  (n-C16:0) (EC 6.2.1.20), no gene assigned.
- ACP + ATP C10H12N5O13P3 + Hexadecenoate (n-C16:1) → Cis-hexadec-9-enoyl-[acyl-carrier protein] (n-C16:1) + Diphosphate + AMP C10H12N5O7P in the cytosol. Acyl-[acyl-carrier-protein] synthetase  (n-C16:1), no gene assigned.
- ACP + ATP C10H12N5O13P3 + Octadecanoate (n-C18:0) → Diphosphate + AMP C10H12N5O7P + Octadecanoyl-ACP (n-C18:0ACP) in the cytosol. Acyl-[acyl-carrier-protein] synthetase  (n-C18:0) (EC 6.2.1.20), no gene assigned.
- ACP + ATP C10H12N5O13P3 + Dodecanoate (n-C12:0) → Dodecanoyl-ACP (n-C12:0ACP) + Diphosphate + AMP C10H12N5O7P in the cytosol. Acyl-[acyl-carrier-protein] synthetase  (n-C12:0) (EC 6.2.1.), no gene assigned.
- H2O + Cis-tetradec-7-enoyl-[acyl-carrier protein] (n-C14:1) → H+ + ACP + Tetradecenoate (n-C14:1) in the cytosol. Fatty-acyl-ACP hydrolase (EC 3.1.2.14), no gene assigned.
- H2O + Myristoyl-ACP (n-C14:0ACP) → H+ + Tetradecanoate (n-C14:0) + ACP in the cytosol. Fatty-acyl-ACP hydrolase (EC 3.1.2.14), no gene assigned.
- H+ + NADPH + Trans-Dodec-2-enoyl-[acyl-carrier protein] → NADP+ + Dodecanoyl-ACP (n-C12:0ACP) in the cytosol. Enoyl-[acyl-carrier-protein] reductase (NADPH) (n-C12:0) (EC 2.3.1.86), no gene assigned.
- (R)-3-Hydroxytetradecanoyl-[acyl-carrier protein] → Trans-Tetradec-2-enoyl-[acyl-carrier protein] + H2O in the cytosol. 3-hydroxyacyl-[acyl-carrier-protein] dehydratase (n-C14:0) (EC 2.3.1.-, 2.3.1.85, 2.3.1.86), no gene assigned.
- H+ + NADPH + Trans-Tetradec-2-enoyl-[acyl-carrier protein] → NADP+ + Myristoyl-ACP (n-C14:0ACP) in the cytosol. Enoyl-[acyl-carrier-protein] reductase (NADPH) (n-C14:0) (EC 2.3.1.86), no gene assigned.
- R-3-hydroxypalmitoyl-[acyl-carrier protein] → H2O + Trans-Hexadec-2-enoyl-[acyl-carrier protein] in the cytosol. 3-hydroxyacyl-[acyl-carrier-protein] dehydratase (n-C16:0) (EC 2.3.1.-, 2.3.1.85, 2.3.1.86), no gene assigned.
- H+ + NADH + Trans-Hexadec-2-enoyl-[acyl-carrier protein] → Palmitoyl-ACP (n-C16:0ACP) + NAD+ in the cytosol. Enoyl-[acyl-carrier-protein] reductase (NADH) (n-C16:0) (EC 1.3.1.9), no gene assigned.
- (R)-3-hydroxy-cis-palm-9-eoyl-[acyl-carrier protein] → H2O + Trans-3-cis-9-palmitoleoyl-[acyl-carrier protein] in the cytosol. 3-hydroxyacyl-[acyl-carrier-protein] dehydratase (n-C16:1) (EC 4.2.1.61), no gene assigned.
- H+ + NADH + Trans-3-cis-9-palmitoleoyl-[acyl-carrier protein] → Cis-hexadec-9-enoyl-[acyl-carrier protein] (n-C16:1) + NAD+ in the cytosol. Enoyl-[acyl-carrier-protein] reductase (NADH) (n-C16:1) (EC 1.3.1.9), no gene assigned.
- H+ + NADPH + Trans-3-cis-9-palmitoleoyl-[acyl-carrier protein] → NADP+ + Cis-hexadec-9-enoyl-[acyl-carrier protein] (n-C16:1) in the cytosol. Enoyl-[acyl-carrier-protein] reductase (NADPH) (n-C16:1) (EC 1.3.1.10), no gene assigned.
- (R)-3-hydroxy-cis-vacc-11-enoyl-[acyl-carrier protein] → H2O + Trans-3-cis-11-vacceoyl-[acyl-carrier protein] in the cytosol. 3-hydroxyacyl-[acyl-carrier-protein] dehydratase (n-C18:1) (EC 4.2.1.61), no gene assigned.
- H+ + NADH + Trans-3-cis-11-vacceoyl-[acyl-carrier protein] → Cis-octadec-11-enoyl-[acyl-carrier protein] (n-C18:1) + NAD+ in the cytosol. Enoyl-[acyl-carrier-protein] reductase (NADH) (n-C18:1) (EC 1.3.1.9), no gene assigned.
- H+ + NADPH + Trans-3-cis-11-vacceoyl-[acyl-carrier protein] → Cis-octadec-11-enoyl-[acyl-carrier protein] (n-C18:1) + NADP+ in the cytosol. Enoyl-[acyl-carrier-protein] reductase (NADPH) (n-C18:1) (EC 1.3.1.10), no gene assigned.
- 3-Oxooctadecanoyl-[acyl-carrier protein] + H+ + NADPH ⇌ (R)-3-Hydroxyoctadecanoyl-[acyl-carrier protein] + NADP+ in the cytosol. 3-oxoacyl-[acyl-carrier-protein] reductase (n-C18:0) (EC 1.1.1.100), no gene assigned.
- (R)-3-Hydroxyoctadecanoyl-[acyl-carrier protein] → Trans-octadec-2-enoyl-[acyl-carrier protein] + H2O in the cytosol. 3-hydroxyacyl-[acyl-carrier-protein] dehydratase (n-C18:0) (EC 2.3.1.-, 4.2.1.-, 4.2.1.61), no gene assigned.
- H+ + NADH + Trans-octadec-2-enoyl-[acyl-carrier protein] → NAD+ + Octadecanoyl-ACP (n-C18:0ACP) in the cytosol. Enoyl-[acyl-carrier-protein] reductase (NADH) (n-C18:0) (EC 1.3.1.9), no gene assigned.
- Acetoacetyl-ACP + H+ + NADPH ⇌ NADP+ + (3R)-3-Hydroxyacyl-[acyl-carrier protein] in the cytosol. 3-oxoacyl-[acyl-carrier-protein] reductase (n-C4:0) (EC 1.1.1.100), no gene assigned.
- (3R)-3-Hydroxyacyl-[acyl-carrier protein] → H2O + But-2-enoyl-[acyl-carrier protein] in the cytosol. 3-hydroxyacyl-[acyl-carrier-protein] dehydratase (n-C4:0) (EC 4.2.1.58), no gene assigned.
- 3-Oxooctanoyl-[acyl-carrier protein] + H+ + NADPH ⇌ NADP+ + (R)-3-Hydroxyoctanoyl-[acyl-carrier protein] in the cytosol. 3-oxoacyl-[acyl-carrier-protein] reductase (n-C8:0) (EC 1.1.1.100, 2.3.1.-, 2.3.1.85), no gene assigned.
- (R)-3-Hydroxyoctanoyl-[acyl-carrier protein] → H2O + Trans-Oct-2-enoyl-[acyl-carrier protein] in the cytosol. 3-hydroxyacyl-[acyl-carrier-protein] dehydratase (n-C8:0) (EC 2.3.1.-, 2.3.1.85, 2.3.1.86), no gene assigned.
- H+ + NADH + Trans-Oct-2-enoyl-[acyl-carrier protein] → Octanoyl-ACP (n-C8:0ACP) + NAD+ in the cytosol. Enoyl-[acyl-carrier-protein] reductase (NADH) (n-C8:0) (EC 2.3.1.-), no gene assigned.
- H+ + Malonyl-[acyl-carrier protein] + Octanoyl-ACP (n-C8:0ACP) → CO2 + ACP + 3-Oxodecanoyl-[acyl-carrier protein] in the cytosol. 3-oxoacyl-[acyl-carrier-protein] synthase (n-C10:0) (EC 2.3.1.86), no gene assigned.
- 3-Oxodecanoyl-[acyl-carrier protein] + H+ + NADPH ⇌ NADP+ + (R)-3-Hydroxydecanoyl-[acyl-carrier protein] in the cytosol. 3-oxoacyl-[acyl-carrier-protein] reductase (n-C10:0) (EC 1.1.1.100, 2.3.1.-, 2.3.1.85), no gene assigned.
- H2O + Octanoyl-ACP (n-C8:0ACP) → H+ + ACP + Octanoate (n-C8:0) in the cytosol. Fatty-acyl-ACP hydrolase (EC 3.1.2.21), no gene assigned.
- Cis-dec-3-enoyl-[acyl-carrier protein] (n-C10:1) + H+ + Malonyl-[acyl-carrier protein] → CO2 + ACP + 3-oxo-cis-dodec-5-enoyl-[acyl-carrier protein] in the cytosol. 3-oxoacyl-[acyl-carrier-protein] synthase (n-C12:1) (EC 2.3.1.41), no gene assigned.
- 3-oxo-cis-dodec-5-enoyl-[acyl-carrier protein] + H+ + NADPH → NADP+ + (R)-3-hydroxy-cis-dodec-5-enoyl-[acyl-carrier protein] in the cytosol. 3-oxoacyl-[acyl-carrier-protein] reductase (n-C12:1) (EC 1.1.1.100), no gene assigned.
- (R)-3-hydroxy-cis-dodec-5-enoyl-[acyl-carrier protein] → Trans-3-cis-5-dodecenoyl-[acyl-carrier protein] + H2O in the cytosol. 3-hydroxyacyl-[acyl-carrier-protein] dehydratase (n-C12:1) (EC 4.2.1.61), no gene assigned.
- H+ + NADH + Trans-3-cis-5-dodecenoyl-[acyl-carrier protein] → Cis-dodec-5-enoyl-[acyl-carrier protein] (n-C12:1) + NAD+ in the cytosol. Enoyl-[acyl-carrier-protein] reductase (NADH) (n-C12:1) (EC 1.3.1.9), no gene assigned.
- Cis-dodec-5-enoyl-[acyl-carrier protein] (n-C12:1) + H+ + Malonyl-[acyl-carrier protein] → CO2 + 3-oxo-cis-myristol-7-eoyl-[acyl-carrier protein] + ACP in the cytosol. 3-oxoacyl-[acyl-carrier-protein] synthase (n-C14:1) (EC 2.3.1.41), no gene assigned.
- 3-oxo-cis-myristol-7-eoyl-[acyl-carrier protein] + H+ + NADPH → NADP+ + (R)-3-hydroxy-cis-myristol-7-eoyl-[acyl-carrier protein] in the cytosol. 3-oxoacyl-[acyl-carrier-protein] reductase (n-C14:1) (EC 1.1.1.100), no gene assigned.
- H+ + NADPH + Trans-3-cis-5-dodecenoyl-[acyl-carrier protein] → NADP+ + Cis-dodec-5-enoyl-[acyl-carrier protein] (n-C12:1) in the cytosol. Enoyl-[acyl-carrier-protein] reductase (NADPH) (n-C12:1) (EC 1.3.1.10), no gene assigned.
- Butyryl-ACP (n-C4:0ACP) + H+ + Malonyl-[acyl-carrier protein] → CO2 + ACP + 3-Oxohexanoyl-[acyl-carrier protein] in the cytosol. 3-oxoacyl-[acyl-carrier-protein] synthase (n-C6:0) (EC 2.3.1.86), no gene assigned.
- 3-Oxohexanoyl-[acyl-carrier protein] + H+ + NADPH ⇌ NADP+ + (R)-3-Hydroxyhexanoyl-[acyl-carrier protein] in the cytosol. 3-oxoacyl-[acyl-carrier-protein] reductase (n-C6:0) (EC 1.1.1.100, 2.3.1.-, 2.3.1.85), no gene assigned.
- (R)-3-Hydroxyhexanoyl-[acyl-carrier protein] → Trans-Hex-2-enoyl-[acyl-carrier protein] + H2O in the cytosol. 3-hydroxyacyl-[acyl-carrier-protein] dehydratase (n-C6:0) (EC 2.3.1.-, 2.3.1.85, 2.3.1.86), no gene assigned.
- H+ + NADH + Trans-Hex-2-enoyl-[acyl-carrier protein] → NAD+ + Hexanoyl-ACP (n-C6:0ACP) in the cytosol. Enoyl-[acyl-carrier-protein] reductase (NADH) (n-C6:0) (EC 2.3.1.-), no gene assigned.
- 2 ala-D + ATP C10H12N5O13P3 ⇌ ADP C10H12N5O10P2 + H+ + D-Alanyl-D-alanine + Phosphate in the cytosol. D-alanine-D-alanine ligase (reversible) (EC 6.3.2.4), no gene assigned.
- H+ + NADH + Trans-Dec-2-enoyl-[acyl-carrier protein] → Decanoyl-ACP (n-C10:0ACP) + NAD+ in the cytosol. Enoyl-[acyl-carrier-protein] reductase (NADH) (n-C10:0) (EC 2.3.1.-), no gene assigned.
- Decanoyl-ACP (n-C10:0ACP) + H+ + Malonyl-[acyl-carrier protein] → CO2 + ACP + 3-Oxododecanoyl-[acyl-carrier protein] in the cytosol. 3-oxoacyl-[acyl-carrier-protein] synthase (n-C12:0) (EC 2.3.1.86), no gene assigned.
- Decanoyl-ACP (n-C10:0ACP) + H2O → H+ + ACP + Decanoate (n-C10:0) in the cytosol. Fatty-acyl-ACP hydrolase (EC 3.1.2.21), no gene assigned.
- H+ + NADH + Trans-3-cis-7-myristoleoyl-[acyl-carrier protein] → Cis-tetradec-7-enoyl-[acyl-carrier protein] (n-C14:1) + NAD+ in the cytosol. Enoyl-[acyl-carrier-protein] reductase (NADH) (n-C14:1) (EC 1.3.1.9), no gene assigned.
- H+ + NADPH + Trans-3-cis-7-myristoleoyl-[acyl-carrier protein] → NADP+ + Cis-tetradec-7-enoyl-[acyl-carrier protein] (n-C14:1) in the cytosol. Enoyl-[acyl-carrier-protein] reductase (NADPH) (n-C14:1) (EC 1.3.1.10), no gene assigned.
- Ethanolamine → Ammonium + Acetaldehyde in the cytosol. Ethanolamine ammonia-lyase (EC 4.3.1.7), no gene assigned.
- H2O + Tetradecanoyl-CoA (n-C14:0CoA) → H+ + Tetradecanoate (n-C14:0) + CoA in the cytosol. Fatty-acid-CoA thioesterase (tetradecanoate) (EC 3.1.2.2), no gene assigned.
- H2O + Octanoyl-CoA (n-C8:0CoA) → H+ + Octanoate (n-C8:0) + CoA in the cytosol. Fatty-acid-CoA thioesterase (octanoate), no gene assigned.
- ATP C10H12N5O13P3 [cytosol] + CoA [cytosol] + Decanoate (n-C10:0) [periplasm] + H+ [periplasm] → H+ [cytosol] + Decanoyl-CoA (n-C10:0CoA) [cytosol] + Diphosphate [cytosol] + AMP C10H12N5O7P [cytosol]. Fatty-acid-CoA ligase (decanoate transport via vectoral Co-A coupling), no gene assigned.
- Decanoyl-CoA (n-C10:0CoA) + H2O → H+ + CoA + Decanoate (n-C10:0) in the cytosol. Fatty-acid-CoA thioesterase (decanoate) (EC 3.1.2.2), no gene assigned.
- ATP C10H12N5O13P3 [cytosol] + CoA [cytosol] + H+ [periplasm] + Tetradecenoate (n-C14:1) [periplasm] → Tetradecenoyl-CoA (n-C14:1CoA) [cytosol] + H+ [cytosol] + Diphosphate [cytosol] + AMP C10H12N5O7P [cytosol]. Fatty-acid-CoA ligase (tetradecenoate transport via vectoral Co-A coupling), no gene assigned.
- ATP C10H12N5O13P3 [cytosol] + CoA [cytosol] + H+ [periplasm] + Hexadecanoate (n-C16:0) [periplasm] → H+ [cytosol] + Palmitoyl-CoA (n-C16:0CoA) [cytosol] + Diphosphate [cytosol] + AMP C10H12N5O7P [cytosol]. Fatty-acid-CoA ligase (hexadecanoate transport via vectoral Co-A coupling), no gene assigned.
- ATP C10H12N5O13P3 [cytosol] + CoA [cytosol] + H+ [periplasm] + Hexadecenoate (n-C16:1) [periplasm] → H+ [cytosol] + Hexadecenoyl-CoA (n-C16:1CoA) [cytosol] + Diphosphate [cytosol] + AMP C10H12N5O7P [cytosol]. Fatty-acid-CoA ligase (hexadecenoate transport via vectoral Co-A coupling), no gene assigned.
- H2O + Hexadecenoyl-CoA (n-C16:1CoA) → H+ + Hexadecenoate (n-C16:1) + CoA in the cytosol. Fatty-acid-CoA thioesterase (hexadecenoate), no gene assigned.
- ATP C10H12N5O13P3 [cytosol] + CoA [cytosol] + H+ [periplasm] + Octadecanoate (n-C18:0) [periplasm] → Stearoyl-CoA (n-C18:0CoA) [cytosol] + H+ [cytosol] + Diphosphate [cytosol] + AMP C10H12N5O7P [cytosol]. Fatty-acid-CoA ligase (octadecanoate transport via vectoral Co-A coupling), no gene assigned.
- ATP C10H12N5O13P3 [cytosol] + CoA [cytosol] + H+ [periplasm] + Hexanoate (n-C6:0) [periplasm] → H+ [cytosol] + Hexanoyl-CoA (n-C6:0CoA) [cytosol] + Diphosphate [cytosol] + AMP C10H12N5O7P [cytosol]. Fatty-acid-CoA ligase (hexanoate transport via vectoral Co-A coupling), no gene assigned.
- Acetyl-CoA + D-Glucosamine 1-phosphate → H+ + N-Acetyl-D-glucosamine 1-phosphate + CoA in the cytosol. Glucosamine-1-phosphate N-acetyltransferase (EC 2.3.1.157, 2.3.1.4), no gene assigned.
- N-Acetyl-D-glucosamine 1-phosphate + H+ + UTP C9H11N2O15P3 → UDP-N-acetyl-D-glucosamine + Diphosphate in the cytosol. UDP-N-acetylglucosamine diphosphorylase (EC 2.7.7.23), no gene assigned.
- UDP-N-acetyl-D-glucosamine + Undecaprenyl phosphate → Undecaprenyl diphospho N-acetyl-glucosamine + UMP C9H11N2O9P in the cytosol. UDP-N-acetylglucosamine:undecaprenylphosphate N-acetylglucosamine -1-phosphate transferase, no gene assigned.
- UDP-N-acetyl-D-mannosaminouronate + Undecaprenyl diphospho N-acetyl-glucosamine → H+ + Undecaprenyl-diphospho-N-acetylglucosamine-N-acetylmannosaminuronate + UDP C9H11N2O12P2 in the cytosol. UDP-N-acetyl-D-mannosaminuronic acid transferase (EC 2.4.1.180), no gene assigned.
- Phosphoenolpyruvate + UDP-N-acetyl-D-glucosamine → UDP-N-acetyl-3-O-(1-carboxyvinyl)-D-glucosamine + Phosphate in the cytosol. UDP-N-acetylglucosamine 1-carboxyvinyltransferase (EC 2.5.1.7), no gene assigned.
- H+ + NADPH + UDP-N-acetyl-3-O-(1-carboxyvinyl)-D-glucosamine → NADP+ + UDP-N-acetylmuramate in the cytosol. UDP-N-acetylenolpyruvoylglucosamine reductase (EC 1.3.1.98), no gene assigned.
- DTTP C10H13N2O14P3 + D-Glucose 1-phosphate + H+ → DTDPglucose + Diphosphate in the cytosol. Glucose-1-phosphate thymidylyltransferase (EC 2.7.7.24), no gene assigned.
- D-Glucose 1-phosphate + H+ + UTP C9H11N2O15P3 → UDPglucose + Diphosphate in the cytosol. UTP-glucose-1-phosphate uridylyltransferase (irreversible) (EC 2.7.7.64, 2.7.7.9), no gene assigned.
- GDP-D-mannose + H2O → D-Mannose 1-phosphate + 2 H+ + GMP C10H12N5O8P in the cytosol. GDP-mannose phyrophosphatase (EC 3.6.1.-, 3.6.1.21), no gene assigned.
- glu-D ⇌ glu-L in the cytosol. Glutamate racemase (EC 5.1.1.3), no gene assigned.
- DTDP-4-dehydro-6-deoxy-D-glucose + glu-L → 2-Oxoglutarate + DTDP-4-amino-4,6-dideoxy-D-galactose in the cytosol. DTDP-4-amino-4,6-dideoxy-D-glucose transaminase (EC 2.6.1.59), no gene assigned.
- Acetyl-CoA + DTDP-4-amino-4,6-dideoxy-D-galactose → H+ + CoA + DTDP-4-acetamido-4,6-dideoxy-D-galactose in the cytosol. DTDP-4-amino-4,6-dideoxy-D-glucose acetyltransferase (EC 2.3.1.210), no gene assigned.
- GDP-D-mannose → GDP-4-dehydro-6-deoxy-D-mannose + H2O in the cytosol. GDP-D-mannose dehydratase (EC 4.2.1.47), no gene assigned.
- GDP-4-dehydro-6-deoxy-D-mannose → GDP-4-oxo-L-fucose in the cytosol. GDP-4-dehydro-6-deoxy-D-mannose epimerase (EC 5), no gene assigned.
- D-Glucosamine 1-phosphate ⇌ D-Glucosamine 6-phosphate in the cytosol. Phosphoglucosamine mutase (EC 5.4.2.10), no gene assigned.
- DTDP-4-dehydro-6-deoxy-L-mannose + H+ + NADPH → NADP+ + DTDP-L-rhamnose in the cytosol. DTDP-4-dehydrorhamnose reductase (EC 1.1.1.133), no gene assigned.
- UDPgalactose → UDP-D-galacto-1,4-furanose in the cytosol. UDPgalactopyranose mutase (EC 5.4.99.9), no gene assigned.